One subsystem of The Consensus Genome-Scale Metabolic Model of Yeast (hongzhonglu/Unified_Yeast_GEMs_Database), a genome-scale metabolic model of Saccharomyces cerevisiae S288C: 5 reactions and 10 genes.

1. Chloroacetic acid halidohydrolase, EC 3.8.1.2, 3.8.1.3
   H2O + Chloroacetic acid → H+ + chloride + glycolate  (cytoplasm)
   Genes: Xylona_heveae@Seq_6569 or Lipomyces_starkeyi@Seq_8107 or Aspergillus_nidulans@Seq_7049 or Lipomyces_starkeyi@Seq_5453
   KEGG R05287; MetaNetX MNXR109458

2. 4-Carboxymethylenebut-2-en-4-olide lactonohydrolase, EC 3.1.1.45
   H2O + 4-carboxylatomethylenebut-2-en-4-olide → H+ + maleylacetate  (cytoplasm)
   Genes: Aspergillus_nidulans@Seq_6562
   KEGG R03893; MetaNetX MNXR108508

3. 4-carboxymethylenebut-2-en-4-olide lactonohydrolase, EC 3.1.1.45
   H2O + trans-4-carboxymethylenebut-2-en-4-olide → H+ + maleylacetate  (cytoplasm)
   Genes: Aspergillus_nidulans@Seq_6562
   KEGG R06838; MetaNetX MNXR110582

4. "Benzene-1,2,4-triol:oxygen 1,2-oxidoreductase (decyclizing)", EC 1.13.11.37
   oxygen + benzene-1,2,4-triol → 2 H+ + maleylacetate  (cytoplasm)
   Genes: Sclerotinia_sclerotiorum@Seq_13229 or Aspergillus_nidulans@Seq_8849 or Aspergillus_nidulans@Seq_4429
   KEGG R03891; MetaNetX MNXR108506

5. "4-chlorophenol,DPH:oxygen oxidoreductase (6-hydroxylating)", EC 1.14.13.20, 1.14.13.7
   H+ + NADPH + oxygen + 4-chlorophenol → H2O + NADP(+) + 4-chlorocatechol  (cytoplasm)
   Genes: Aspergillus_nidulans@Seq_2175 or yHMPu5000034998_Cephaloascus_albidus@Seq_577
   KEGG R05441; MetaNetX MNXR109589

Subsystem: Chlorocyclohexane and chlorobenzene degradation